Fatty Acid Metabolism in Prevotella multiformis DSM 16608
Subsystem of EMBL GEMs Prevotella multiformis DSM 16608, a genome-scale metabolic model of Prevotella multiformis DSM 16608. It holds 5 reactions.
The model file names no subsystems; reactions are grouped by the subsystem or pathway that their identifiers have in BiGG, VMH, KEGG or MetaCyc, so a group may be only a fragment of its pathway.

1. FAO10
   ATP + 9 CoA + 7 FAD + 8 H2O + 8 NAD+ + Octadecenoate (n-C18:1) → 9 Acetyl-CoA + AMP + 7 FADH2 + 8 H+ + 8 NADH + Diphosphate  (cytosol)

2. PLIPA1E160, EC 3.1.1.32
   H2O + Phosphatidylethanolamine (dihexadecanoyl, n-C16:0) → 2-Acyl-sn-glycero-3-phosphoethanolamine (n-C16:0) + H+ + Hexadecanoate (n-C16:0)  (cytosol)

3. PLIPA1E180, EC 3.1.1.32
   H2O + Phosphatidylethanolamine (dioctadecanoyl, n-C18:0) → 2-Acyl-sn-glycero-3-phosphoethanolamine (n-C18:0) + H+ + Octadecanoate (n-C18:0)  (cytosol)

4. Fatty acid oxidation (octadecanoate)
   ATP + 9 CoA + 8 FAD + 8 H2O + 8 NAD+ + Octadecanoate (n-C18:0) → 9 Acetyl-CoA + AMP + 8 FADH2 + 8 H+ + 8 NADH + Diphosphate  (cytosol)

5. FAS200
   3 H+ + Malonyl-CoA + 2 NADPH + Octadecanoate (n-C18:0) → CO2 + CoA + H2O + 2 NADP+ + Arachidic acid  (cytosol)